One subsystem of AGORA2 Escherichia coli CFT073, a genome-scale metabolic model of Escherichia coli CFT073, version 2.01: 1144 reactions (part 6 of 6).

- D-serine [extracellular space] <=> D-serine [periplasm]. D-serine diffusion extracellular to periplasm, no gene assigned.
- H+ [periplasm] + D-serine [periplasm] <=> H+ [cytosol] + D-serine [cytosol]. d_Serine transport via proton symport, periplasmatic, no gene assigned.
- L-serine [extracellular space] <=> L-serine [periplasm]. L-serine diffusion extracellular to periplasm, no gene assigned.
- H+ [periplasm] + L-serine [periplasm] => H+ [cytosol] + L-serine [cytosol]. Major Facilitator (Mfs) Tcdb:2.A.18.8.1, periplasmatic, no gene assigned.
- L-serine [periplasm] <=> L-serine [cytosol]. Major Facilitator (Mfs) Tcdb:2.A.1.44.1, periplasmatic, no gene assigned.
- Nw 1689 Acyl Glucuronide [extracellular space] <=> Nw 1689 Acyl Glucuronide [periplasm]. Nw 1689 Acyl Glucuronide diffusion extracellular to periplasm, no gene assigned.
- H+ [periplasm] + Nw 1689 Acyl Glucuronide [periplasm] => H+ [cytosol] + Nw 1689 Acyl Glucuronide [cytosol]. Glucuronate transport in via proton symport Nw 1689 Acyl Glucuronide, periplasmatic, no gene assigned.
- Nw 1689 (N-Dealkylated Safinamide) [cytosol] => Nw 1689 (N-Dealkylated Safinamide) [periplasm]. beta-glucuronidase reaction product export Nw 1689 (N-Dealkylated Safinamide), periplasmatic, no gene assigned.
- Nw 1689 (N-Dealkylated Safinamide) [extracellular space] <=> Nw 1689 (N-Dealkylated Safinamide) [periplasm]. Nw 1689 (N-Dealkylated Safinamide) diffusion extracellular to periplasm, no gene assigned.
- Sulfathiazole Glucuronide [extracellular space] <=> Sulfathiazole Glucuronide [periplasm]. Sulfathiazole Glucuronide diffusion extracellular to periplasm, no gene assigned.
- H+ [periplasm] + Sulfathiazole Glucuronide [periplasm] => H+ [cytosol] + Sulfathiazole Glucuronide [cytosol]. Glucuronate transport in via proton symport Sulfathiazole Glucuronide, periplasmatic, no gene assigned.
- Sulfathiazole [cytosol] => Sulfathiazole [periplasm]. beta-glucuronidase reaction product export Sulfathiazole, periplasmatic, no gene assigned.
- Sulfathiazole [extracellular space] <=> Sulfathiazole [periplasm]. Sulfathiazole diffusion extracellular to periplasm, no gene assigned.
- Siroheme [extracellular space] <=> Siroheme [periplasm]. Siroheme diffusion extracellular to periplasm, no gene assigned.
- ATP [cytosol] + H2O [cytosol] + Siroheme [periplasm] => ADP [cytosol] + H+ [cytosol] + phosphate [cytosol] + Siroheme [cytosol]. Siroheme transport via ABC system, periplasmatic, no gene assigned.
- simvastatin-acyl-glucuronide [extracellular space] <=> simvastatin-acyl-glucuronide [periplasm]. simvastatin-acyl-glucuronide diffusion extracellular to periplasm, no gene assigned.
- H+ [periplasm] + simvastatin-acyl-glucuronide [periplasm] => H+ [cytosol] + simvastatin-acyl-glucuronide [cytosol]. Glucuronate transport in via proton symport simvastatin-acyl-glucuronide, periplasmatic, no gene assigned.
- 2-Sulfamoylacetylphenol Glucuronide [extracellular space] <=> 2-Sulfamoylacetylphenol Glucuronide [periplasm]. 2-Sulfamoylacetylphenol Glucuronide diffusion extracellular to periplasm, no gene assigned.
- H+ [periplasm] + 2-Sulfamoylacetylphenol Glucuronide [periplasm] => H+ [cytosol] + 2-Sulfamoylacetylphenol Glucuronide [cytosol]. Glucuronate transport in via proton symport 2-Sulfamoylacetylphenol Glucuronide, periplasmatic, no gene assigned.
- 2-Sulfamoylacetylphenol [cytosol] => 2-Sulfamoylacetylphenol [periplasm]. beta-glucuronidase reaction product export 2-Sulfamoylacetylphenol, periplasmatic, no gene assigned.
- 2-Sulfamoylacetylphenol [extracellular space] <=> 2-Sulfamoylacetylphenol [periplasm]. 2-Sulfamoylacetylphenol diffusion extracellular to periplasm, no gene assigned.
- simvastatin dihydroxy acid form [cytosol] => simvastatin dihydroxy acid form [periplasm]. beta-glucuronidase reaction product export simvastatin dihydroxy acid form, periplasmatic, no gene assigned.
- simvastatin dihydroxy acid form [extracellular space] <=> simvastatin dihydroxy acid form [periplasm]. simvastatin dihydroxy acid form diffusion extracellular to periplasm, no gene assigned.
- SN38 glucuronide [extracellular space] <=> SN38 glucuronide [periplasm]. SN38 glucuronide diffusion extracellular to periplasm, no gene assigned.
- H+ [periplasm] + SN38 glucuronide [periplasm] => H+ [cytosol] + SN38 glucuronide [cytosol]. Glucuronate transport in via proton symport SN38 glucuronide, periplasmatic, no gene assigned.
- SN-38 [cytosol] => SN-38 [periplasm]. beta-glucuronidase reaction product export SN-38 (active metabolite of irinotecan), periplasmatic, no gene assigned.
- SN-38 [extracellular space] <=> SN-38 [periplasm]. SN-38 diffusion extracellular to periplasm, no gene assigned.
- sulfate [extracellular space] <=> sulfate [periplasm]. sulfate diffusion extracellular to periplasm, no gene assigned.
- H+ [periplasm] + sulfate [periplasm] <=> H+ [cytosol] + sulfate [cytosol]. sulfate transport in via proton symport, periplasmatic, no gene assigned.
- ATP [cytosol] + H2O [cytosol] + sulfate [periplasm] => ADP [cytosol] + H+ [cytosol] + phosphate [cytosol] + sulfate [cytosol]. sulfate transport via ABC system, periplasmatic (EC 3.6.3.25), no gene assigned.
- Spermidine [extracellular space] <=> Spermidine [periplasm]. Spermidine diffusion extracellular to periplasm, no gene assigned.
- ATP [cytosol] + H2O [cytosol] + Spermidine [periplasm] => ADP [cytosol] + H+ [cytosol] + phosphate [cytosol] + Spermidine [cytosol]. spermidine transport via ABC system, periplasmatic (EC 3.6.3.31), no gene assigned.
- Spermidine [cytosol] => Spermidine [periplasm]. spermidine excretion (cytosol to extracellular), periplasmatic, no gene assigned.
- Sulfinpyrazone Glucuronide [extracellular space] <=> Sulfinpyrazone Glucuronide [periplasm]. Sulfinpyrazone Glucuronide diffusion extracellular to periplasm, no gene assigned.
- H+ [periplasm] + Sulfinpyrazone Glucuronide [periplasm] => H+ [cytosol] + Sulfinpyrazone Glucuronide [cytosol]. Glucuronate transport in via proton symport Sulfinpyrazone Glucuronide, periplasmatic, no gene assigned.
- Sulfinpyrazone Sulfone Glucuronide [extracellular space] <=> Sulfinpyrazone Sulfone Glucuronide [periplasm]. Sulfinpyrazone Sulfone Glucuronide diffusion extracellular to periplasm, no gene assigned.
- H+ [periplasm] + Sulfinpyrazone Sulfone Glucuronide [periplasm] => H+ [cytosol] + Sulfinpyrazone Sulfone Glucuronide [cytosol]. Glucuronate transport in via proton symport Sulfinpyrazone Sulfone Glucuronide, periplasmatic, no gene assigned.
- Sulfinpyrazone Sulfone [cytosol] => Sulfinpyrazone Sulfone [periplasm]. beta-glucuronidase reaction product export Sulfinpyrazone Sulfone, periplasmatic, no gene assigned.
- Sulfinpyrazone Sulfone [extracellular space] <=> Sulfinpyrazone Sulfone [periplasm]. Sulfinpyrazone Sulfone diffusion extracellular to periplasm, no gene assigned.
- Sulfinpyrazone [cytosol] => Sulfinpyrazone [periplasm]. beta-glucuronidase reaction product export Sulfinpyrazone, periplasmatic, no gene assigned.
- Sulfinpyrazone [extracellular space] <=> Sulfinpyrazone [periplasm]. Sulfinpyrazone diffusion extracellular to periplasm, no gene assigned.
- Sitagliptin M3 (Ether Glucuronide Conjugate Of A Hydroxylated Derivative) [extracellular space] <=> Sitagliptin M3 (Ether Glucuronide Conjugate Of A Hydroxylated Derivative) [periplasm]. Sitagliptin M3 (Ether Glucuronide Conjugate Of A Hydroxylated Derivative) diffusion extracellular to periplasm, no gene assigned.
- H+ [periplasm] + Sitagliptin M3 (Ether Glucuronide Conjugate Of A Hydroxylated Derivative) [periplasm] => H+ [cytosol] + Sitagliptin M3 (Ether Glucuronide Conjugate Of A Hydroxylated Derivative) [cytosol]. Glucuronate transport in via proton symport Sitagliptin M3 (Ether Glucuronide Conjugate Of A Hydroxylated Derivative), periplasm... <Preview truncated at 128 characters>, no gene assigned.
- Sitagliptin M4 (N-Carbomyl Glucuronide Conjugate) [extracellular space] <=> Sitagliptin M4 (N-Carbomyl Glucuronide Conjugate) [periplasm]. Sitagliptin M4 (N-Carbomyl Glucuronide Conjugate) diffusion extracellular to periplasm, no gene assigned.
- H+ [periplasm] + Sitagliptin M4 (N-Carbomyl Glucuronide Conjugate) [periplasm] => H+ [cytosol] + Sitagliptin M4 (N-Carbomyl Glucuronide Conjugate) [cytosol]. Glucuronate transport in via proton symport Sitagliptin M4 (N-Carbomyl Glucuronide Conjugate), periplasmatic, no gene assigned.
- Sitagliptin [cytosol] => Sitagliptin [periplasm]. beta-glucuronidase reaction product export Sitagliptin, periplasmatic, no gene assigned.
- Sitagliptin [extracellular space] <=> Sitagliptin [periplasm]. Sitagliptin diffusion extracellular to periplasm, no gene assigned.
- Stachyose [extracellular space] <=> Stachyose [periplasm]. Stachyose diffusion extracellular to periplasm, no gene assigned.
- ATP [cytosol] + H2O [cytosol] + Stachyose [periplasm] => ADP [cytosol] + H+ [cytosol] + phosphate [cytosol] + Stachyose [cytosol]. stachyose transport via ABC system (import), periplasmatic, no gene assigned.
- Sucrose [extracellular space] <=> Sucrose [periplasm]. Sucrose diffusion extracellular to periplasm, no gene assigned.
- Phosphoenolpyruvate [cytosol] + Sucrose [periplasm] => Pyruvate [cytosol] + Sucrose 6-phosphate [cytosol]. sucrose transport via PEP:Pyr PTS, periplasmatic, no gene assigned.
- sulfoacetate [extracellular space] <=> sulfoacetate [periplasm]. sulfoacetate diffusion extracellular to periplasm, no gene assigned.
- ATP [cytosol] + H2O [cytosol] + sulfoacetate [periplasm] => ADP [cytosol] + H+ [cytosol] + phosphate [cytosol] + sulfoacetate [cytosol]. sulfoacetate transport via ABC system, periplasmatic, no gene assigned.
- S-4-Hydroxywarfarin Glucuronate [extracellular space] <=> S-4-Hydroxywarfarin Glucuronate [periplasm]. S-4-Hydroxywarfarin Glucuronate diffusion extracellular to periplasm, no gene assigned.
- S-4-Hydroxywarfarin Glucuronate [periplasm] + H+ [periplasm] => S-4-Hydroxywarfarin Glucuronate [cytosol] + H+ [cytosol]. Glucuronate transport in via proton symport S-4-Hydroxywarfarin Glucuronate, periplasmatic, no gene assigned.
- S-4-Hydroxywarfarin [cytosol] => S-4-Hydroxywarfarin [periplasm]. beta-glucuronidase reaction product export S-4-Hydroxywarfarin, periplasmatic, no gene assigned.
- S-4-Hydroxywarfarin [extracellular space] <=> S-4-Hydroxywarfarin [periplasm]. S-4-Hydroxywarfarin diffusion extracellular to periplasm, no gene assigned.
- S-6-Hydroxywarfarin Glucuronate [extracellular space] <=> S-6-Hydroxywarfarin Glucuronate [periplasm]. S-6-Hydroxywarfarin Glucuronate diffusion extracellular to periplasm, no gene assigned.
- S-6-Hydroxywarfarin Glucuronate [periplasm] + H+ [periplasm] => S-6-Hydroxywarfarin Glucuronate [cytosol] + H+ [cytosol]. Glucuronate transport in via proton symport S-6-Hydroxywarfarin Glucuronate, periplasmatic, no gene assigned.
- S-6-Hydroxywarfarin [cytosol] => S-6-Hydroxywarfarin [periplasm]. beta-glucuronidase reaction product export S-6-Hydroxywarfarin, periplasmatic, no gene assigned.
- S-6-Hydroxywarfarin [extracellular space] <=> S-6-Hydroxywarfarin [periplasm]. S-6-Hydroxywarfarin diffusion extracellular to periplasm, no gene assigned.
- D-Tagaturonate [extracellular space] <=> D-Tagaturonate [periplasm]. D-Tagaturonate diffusion extracellular to periplasm, no gene assigned.
- ATP [cytosol] + H2O [cytosol] + D-Tagaturonate [periplasm] => ADP [cytosol] + H+ [cytosol] + phosphate [cytosol] + D-Tagaturonate [cytosol]. D-Tagaturonate transport via ABC system, periplasmatic, no gene assigned.
- N-(2-Methyl-3-Chlorophenyl)-Anthranilic Acid [extracellular space] <=> N-(2-Methyl-3-Chlorophenyl)-Anthranilic Acid [periplasm]. N-(2-Methyl-3-Chlorophenyl)-Anthranilic Acid diffusion extracellular to periplasm, no gene assigned.
- H+ [periplasm] + N-(2-Methyl-3-Chlorophenyl)-Anthranilic Acid [periplasm] => H+ [cytosol] + N-(2-Methyl-3-Chlorophenyl)-Anthranilic Acid [cytosol]. Glucuronate transport in via proton symport N-(2-Methyl-3-Chlorophenyl)-Anthranilic Acid, periplasmatic, no gene assigned.
- Taurine [extracellular space] <=> Taurine [periplasm]. Taurine diffusion extracellular to periplasm, no gene assigned.
- ATP [cytosol] + H2O [cytosol] + Taurine [periplasm] => ADP [cytosol] + H+ [cytosol] + phosphate [cytosol] + Taurine [cytosol]. taurine transport via ABC system, periplasmatic (EC 3.6.3.36), no gene assigned.
- taurocholate [extracellular space] <=> taurocholate [periplasm]. Taurocholate diffusion extracellular to periplasm, no gene assigned.
- taurochenodeoxycholate [extracellular space] <=> taurochenodeoxycholate [periplasm]. taurochenodeoxycholate diffusion extracellular to periplasm, no gene assigned.
- Taurodeoxycholic acid [extracellular space] <=> Taurodeoxycholic acid [periplasm]. Taurodeoxycholic acid diffusion extracellular to periplasm, no gene assigned.
- Troglitazone Glucuronide [extracellular space] <=> Troglitazone Glucuronide [periplasm]. Troglitazone Glucuronide diffusion extracellular to periplasm, no gene assigned.
- H+ [periplasm] + Troglitazone Glucuronide [periplasm] => H+ [cytosol] + Troglitazone Glucuronide [cytosol]. Glucuronate transport in via proton symport Troglitazone Glucuronide, periplasmatic, no gene assigned.
- Troglitazone [cytosol] => Troglitazone [periplasm]. beta-glucuronidase reaction product export Troglitazone, periplasmatic, no gene assigned.
- Troglitazone [extracellular space] <=> Troglitazone [periplasm]. Troglitazone diffusion extracellular to periplasm, no gene assigned.
- 5,6,7,8-Tetrahydrofolate [cytosol] => 5,6,7,8-Tetrahydrofolate [periplasm]. Tetrahydrofolate secretion, periplasmatic, no gene assigned.
- 5,6,7,8-Tetrahydrofolate [extracellular space] <=> 5,6,7,8-Tetrahydrofolate [periplasm]. 5,6,7,8-Tetrahydrofolate diffusion extracellular to periplasm, no gene assigned.
- Thiamin [extracellular space] <=> Thiamin [periplasm]. Thiamin diffusion extracellular to periplasm, no gene assigned.
- ATP [cytosol] + H2O [cytosol] + Thiamin [periplasm] => ADP [cytosol] + H+ [cytosol] + phosphate [cytosol] + Thiamin [cytosol]. thiamine transport via ABC system, periplasmatic, no gene assigned.
- H+ [cytosol] + Thiamin [periplasm] <=> H+ [periplasm] + Thiamin [cytosol]. Thiamine Transport in via Proton Antiport, periplasmatic, no gene assigned.
- L-threonine [extracellular space] <=> L-threonine [periplasm]. L-threonine diffusion extracellular to periplasm, no gene assigned.
- H+ [periplasm] + L-threonine [periplasm] <=> H+ [cytosol] + L-threonine [cytosol]. L-threonine reversible transport via proton symport, periplasmatic, no gene assigned.
- thiomethyl-sulphoxide-conjugate-acetaminophen [cytosol] => thiomethyl-sulphoxide-conjugate-acetaminophen [periplasm]. beta-glucuronidase reaction product export thiomethyl-sulphoxide-conjugate-acetaminophen, periplasmatic, no gene assigned.
- thiomethyl-sulphoxide-conjugate-acetaminophen [extracellular space] <=> thiomethyl-sulphoxide-conjugate-acetaminophen [periplasm]. thiomethyl-sulphoxide-conjugate-acetaminophen diffusion extracellular to periplasm, no gene assigned.
- Thymidine [extracellular space] <=> Thymidine [periplasm]. Thymidine diffusion extracellular to periplasm, no gene assigned.
- H+ [periplasm] + Thymidine [periplasm] <=> H+ [cytosol] + Thymidine [cytosol]. Thymidine Transport in via Proton Symport Reversible, periplasmatic, no gene assigned.
- Tolfenamic Acid 1A [cytosol] => Tolfenamic Acid 1A [periplasm]. beta-glucuronidase reaction product export Tolfenamic Acid 1A, periplasmatic, no gene assigned.
- Tolfenamic Acid 1A [extracellular space] <=> Tolfenamic Acid 1A [periplasm]. Tolfenamic Acid 1A diffusion extracellular to periplasm, no gene assigned.
- Tolfenamic Acid 1B [cytosol] => Tolfenamic Acid 1B [periplasm]. beta-glucuronidase reaction product export Tolfenamic Acid 1B, periplasmatic, no gene assigned.
- Tolfenamic Acid 1B [extracellular space] <=> Tolfenamic Acid 1B [periplasm]. Tolfenamic Acid 1B diffusion extracellular to periplasm, no gene assigned.
- Tolfenamic Acid 1X [cytosol] => Tolfenamic Acid 1X [periplasm]. beta-glucuronidase reaction product export Tolfenamic Acid 1X, periplasmatic, no gene assigned.
- Tolfenamic Acid 1X [extracellular space] <=> Tolfenamic Acid 1X [periplasm]. Tolfenamic Acid 1X diffusion extracellular to periplasm, no gene assigned.
- Tolfenamic Acid 2A [cytosol] => Tolfenamic Acid 2A [periplasm]. beta-glucuronidase reaction product export Tolfenamic Acid 2A, periplasmatic, no gene assigned.
- Tolfenamic Acid 2A [extracellular space] <=> Tolfenamic Acid 2A [periplasm]. Tolfenamic Acid 2A diffusion extracellular to periplasm, no gene assigned.
- Tolfenamic Acid 2 [cytosol] => Tolfenamic Acid 2 [periplasm]. beta-glucuronidase reaction product export Tolfenamic Acid 2, periplasmatic, no gene assigned.
- Tolfenamic Acid 2 [extracellular space] <=> Tolfenamic Acid 2 [periplasm]. Tolfenamic Acid 2 diffusion extracellular to periplasm, no gene assigned.
- Tolfenamic Acid 3 [cytosol] => Tolfenamic Acid 3 [periplasm]. beta-glucuronidase reaction product export Tolfenamic Acid 3, periplasmatic, no gene assigned.
- Tolfenamic Acid 3 [extracellular space] <=> Tolfenamic Acid 3 [periplasm]. Tolfenamic Acid 3 diffusion extracellular to periplasm, no gene assigned.
- Tolfenamic Acid 4 [cytosol] => Tolfenamic Acid 4 [periplasm]. beta-glucuronidase reaction product export Tolfenamic Acid 4, periplasmatic, no gene assigned.
- Tolfenamic Acid 4 [extracellular space] <=> Tolfenamic Acid 4 [periplasm]. Tolfenamic Acid 4 diffusion extracellular to periplasm, no gene assigned.
- N-(2-Hydroxymethyl-3-Chlorophenyl)-Anthranilic Acid [extracellular space] <=> N-(2-Hydroxymethyl-3-Chlorophenyl)-Anthranilic Acid [periplasm]. N-(2-Hydroxymethyl-3-Chlorophenyl)-Anthranilic Acid  diffusion extracellular to periplasm, no gene assigned.
- H+ [periplasm] + N-(2-Hydroxymethyl-3-Chlorophenyl)-Anthranilic Acid [periplasm] => H+ [cytosol] + N-(2-Hydroxymethyl-3-Chlorophenyl)-Anthranilic Acid [cytosol]. Glucuronate transport in via proton symport N-(2-Hydroxymethyl-3-Chlorophenyl)-Anthranilic Acid, periplasmatic, no gene assigned.
- N-(2-Hydroxymethyl-3-Chloro-4-Hydroxyphenyl)-Anthranilic Acid [extracellular space] <=> N-(2-Hydroxymethyl-3-Chloro-4-Hydroxyphenyl)-Anthranilic Acid [periplasm]. N-(2-Hydroxymethyl-3-Chloro-4-Hydroxyphenyl)-Anthranilic Acid  diffusion extracellular to periplasm, no gene assigned.
- H+ [periplasm] + N-(2-Hydroxymethyl-3-Chloro-4-Hydroxyphenyl)-Anthranilic Acid [periplasm] => H+ [cytosol] + N-(2-Hydroxymethyl-3-Chloro-4-Hydroxyphenyl)-Anthranilic Acid [cytosol]. Glucuronate transport in via proton symport N-(2-Hydroxymethyl-3-Chloro-4-Hydroxyphenyl)-Anthranilic Acid, periplasmatic, no gene assigned.
- N-(2-Formyl-3-Chlorophenyl) Anthranilic Acid [extracellular space] <=> N-(2-Formyl-3-Chlorophenyl) Anthranilic Acid [periplasm]. N-(2-Formyl-3-Chlorophenyl) Anthranilic Acid  diffusion extracellular to periplasm, no gene assigned.
- H+ [periplasm] + N-(2-Formyl-3-Chlorophenyl) Anthranilic Acid [periplasm] => H+ [cytosol] + N-(2-Formyl-3-Chlorophenyl) Anthranilic Acid [cytosol]. Glucuronate transport in via proton symport N-(2-Formyl-3-Chlorophenyl) Anthranilic Acid, periplasmatic, no gene assigned.
- Tolfenamic Acid M4A [extracellular space] <=> Tolfenamic Acid M4A [periplasm]. Tolfenamic Acid M4A diffusion extracellular to periplasm, no gene assigned.
- H+ [periplasm] + Tolfenamic Acid M4A [periplasm] => H+ [cytosol] + Tolfenamic Acid M4A [cytosol]. Glucuronate transport in via proton symport Tolfenamic Acid M4A, periplasmatic, no gene assigned.
- N-(2-Methyl-3- Chloro-4-Hydroxyphenyl)-Anthranilic Acid [extracellular space] <=> N-(2-Methyl-3- Chloro-4-Hydroxyphenyl)-Anthranilic Acid [periplasm]. N-(2-Methyl-3- Chloro-4-Hydroxyphenyl)-Anthranilic Acid  diffusion extracellular to periplasm, no gene assigned.
- H+ [periplasm] + N-(2-Methyl-3- Chloro-4-Hydroxyphenyl)-Anthranilic Acid [periplasm] => H+ [cytosol] + N-(2-Methyl-3- Chloro-4-Hydroxyphenyl)-Anthranilic Acid [cytosol]. Glucuronate transport in via proton symport N-(2-Methyl-3- Chloro-4-Hydroxyphenyl)-Anthranilic Acid, periplasmatic, no gene assigned.
- Tolfenamic Acid M5A [extracellular space] <=> Tolfenamic Acid M5A [periplasm]. Tolfenamic Acid M5A diffusion extracellular to periplasm, no gene assigned.
- H+ [periplasm] + Tolfenamic Acid M5A [periplasm] => H+ [cytosol] + Tolfenamic Acid M5A [cytosol]. Glucuronate transport in via proton symport Tolfenamic Acid M5A, periplasmatic, no gene assigned.
- Tolfenamic Acid M5B [extracellular space] <=> Tolfenamic Acid M5B [periplasm]. Tolfenamic Acid M5B diffusion extracellular to periplasm, no gene assigned.
- H+ [periplasm] + Tolfenamic Acid M5B [periplasm] => H+ [cytosol] + Tolfenamic Acid M5B [cytosol]. Glucuronate transport in via proton symport Tolfenamic Acid M5B, periplasmatic, no gene assigned.
- N-(2-Methyl-3-Chloro-5-Hydroxyphenyl)-Anthranilic Acid [extracellular space] <=> N-(2-Methyl-3-Chloro-5-Hydroxyphenyl)-Anthranilic Acid [periplasm]. N-(2-Methyl-3-Chloro-5-Hydroxyphenyl)-Anthranilic Acid  diffusion extracellular to periplasm, no gene assigned.
- H+ [periplasm] + N-(2-Methyl-3-Chloro-5-Hydroxyphenyl)-Anthranilic Acid [periplasm] => H+ [cytosol] + N-(2-Methyl-3-Chloro-5-Hydroxyphenyl)-Anthranilic Acid [cytosol]. Glucuronate transport in via proton symport N-(2-Methyl-3-Chloro-5-Hydroxyphenyl)-Anthranilic Acid, periplasmatic, no gene assigned.
- N-(2-Methyl-3-Chloro-5-Hydroxyphenyl)-Anthranilic Acid [cytosol] => N-(2-Methyl-3-Chloro-5-Hydroxyphenyl)-Anthranilic Acid [periplasm]. beta-glucuronidase reaction product export N-(2-Methyl-3-Chloro-5-Hydroxyphenyl)-Anthranilic Acid, periplasmatic, no gene assigned.
- N-(2-Carboxy-3-Chlorophenyl)-Anthranilic Acid [extracellular space] <=> N-(2-Carboxy-3-Chlorophenyl)-Anthranilic Acid [periplasm]. N-(2-Carboxy-3-Chlorophenyl)-Anthranilic Acid  diffusion extracellular to periplasm, no gene assigned.
- H+ [periplasm] + N-(2-Carboxy-3-Chlorophenyl)-Anthranilic Acid [periplasm] => H+ [cytosol] + N-(2-Carboxy-3-Chlorophenyl)-Anthranilic Acid [cytosol]. Glucuronate transport in via proton symport N-(2-Carboxy-3-Chlorophenyl)-Anthranilic Acid, periplasmatic, no gene assigned.
- N-(2-Methyl-3-Chloro-4-Metoxyphenyl)-Anthranilic Acid [extracellular space] <=> N-(2-Methyl-3-Chloro-4-Metoxyphenyl)-Anthranilic Acid [periplasm]. N-(2-Methyl-3-Chloro-4-Metoxyphenyl)-Anthranilic Acid  diffusion extracellular to periplasm, no gene assigned.
- H+ [periplasm] + N-(2-Methyl-3-Chloro-4-Metoxyphenyl)-Anthranilic Acid [periplasm] => H+ [cytosol] + N-(2-Methyl-3-Chloro-4-Metoxyphenyl)-Anthranilic Acid [cytosol]. Glucuronate transport in via proton symport N-(2-Methyl-3-Chloro-4-Metoxyphenyl)-Anthranilic Acid, periplasmatic, no gene assigned.
- Tolfenamic Acid [cytosol] => Tolfenamic Acid [periplasm]. beta-glucuronidase reaction product export Tolfenamic Acid, periplasmatic, no gene assigned.
- Tolfenamic Acid [extracellular space] <=> Tolfenamic Acid [periplasm]. Tolfenamic Acid diffusion extracellular to periplasm, no gene assigned.
- Telmisartan Glucuronide [extracellular space] <=> Telmisartan Glucuronide [periplasm]. Telmisartan Glucuronide diffusion extracellular to periplasm, no gene assigned.
- H+ [periplasm] + Telmisartan Glucuronide [periplasm] => H+ [cytosol] + Telmisartan Glucuronide [cytosol]. Glucuronate transport in via proton symport Telmisartan Glucuronide, periplasmatic, no gene assigned.
- Telmisartan [cytosol] => Telmisartan [periplasm]. beta-glucuronidase reaction product export Telmisartan, periplasmatic, no gene assigned.
- Telmisartan [extracellular space] <=> Telmisartan [periplasm]. Telmisartan diffusion extracellular to periplasm, no gene assigned.
- thiomethyl-conjugate-acetaminophen [cytosol] => thiomethyl-conjugate-acetaminophen [periplasm]. beta-glucuronidase reaction product export thiomethyl-conjugate-acetaminophen, periplasmatic, no gene assigned.
- thiomethyl-conjugate-acetaminophen [extracellular space] <=> thiomethyl-conjugate-acetaminophen [periplasm]. thiomethyl-conjugate-acetaminophen diffusion extracellular to periplasm, no gene assigned.
- Trimethylamine N-oxide [extracellular space] <=> Trimethylamine N-oxide [periplasm]. Trimethylamine N-oxide diffusion extracellular to periplasm, no gene assigned.
- trimethylamine [extracellular space] <=> trimethylamine [periplasm]. trimethylamine diffusion extracellular to periplasm, no gene assigned.
- Tolcapone N-Acetyl Amino Glucuronide [extracellular space] <=> Tolcapone N-Acetyl Amino Glucuronide [periplasm]. Tolcapone N-Acetyl Amino Glucuronide diffusion extracellular to periplasm, no gene assigned.
- H+ [periplasm] + Tolcapone N-Acetyl Amino Glucuronide [periplasm] => H+ [cytosol] + Tolcapone N-Acetyl Amino Glucuronide [cytosol]. Glucuronate transport in via proton symport Tolcapone N-Acetyl Amino Glucuronide, periplasmatic, no gene assigned.
- Tolcapone N-Acetyl Amino Metabolite [cytosol] => Tolcapone N-Acetyl Amino Metabolite [periplasm]. beta-glucuronidase reaction product export Tolcapone N-Acetyl Amino Metabolite, periplasmatic, no gene assigned.
- Tolcapone N-Acetyl Amino Metabolite [extracellular space] <=> Tolcapone N-Acetyl Amino Metabolite [periplasm]. Tolcapone N-Acetyl Amino Metabolite diffusion extracellular to periplasm, no gene assigned.
- Tolcapone Amine Glucuronide [extracellular space] <=> Tolcapone Amine Glucuronide [periplasm]. Tolcapone Amine Glucuronide diffusion extracellular to periplasm, no gene assigned.
- H+ [periplasm] + Tolcapone Amine Glucuronide [periplasm] => H+ [cytosol] + Tolcapone Amine Glucuronide [cytosol]. Glucuronate transport in via proton symport Tolcapone Amine Glucuronide, periplasmatic, no gene assigned.
- Tolcapone Amine Derivative [cytosol] => Tolcapone Amine Derivative [periplasm]. beta-glucuronidase reaction product export Tolcapone Amine Derivative, periplasmatic, no gene assigned.
- Tolcapone Amine Derivative [extracellular space] <=> Tolcapone Amine Derivative [periplasm]. Tolcapone Amine Derivative diffusion extracellular to periplasm, no gene assigned.
- Tolcapone 3-Beta-D-Glucuronide [extracellular space] <=> Tolcapone 3-Beta-D-Glucuronide [periplasm]. Tolcapone 3-Beta-D-Glucuronide diffusion extracellular to periplasm, no gene assigned.
- H+ [periplasm] + Tolcapone 3-Beta-D-Glucuronide [periplasm] => H+ [cytosol] + Tolcapone 3-Beta-D-Glucuronide [cytosol]. Glucuronate transport in via proton symport Tolcapone 3-Beta-D-Glucuronide, periplasmatic, no gene assigned.
- Tolcapone [cytosol] => Tolcapone [periplasm]. beta-glucuronidase reaction product export Tolcapone?Ñ?è, periplasmatic, no gene assigned.
- Tolcapone [extracellular space] <=> Tolcapone [periplasm]. Tolcapone?Ñ?è diffusion extracellular to periplasm, no gene assigned.
- Tempol Hydroxylamine [cytosol] => Tempol Hydroxylamine [periplasm]. beta-glucuronidase reaction product export Tempol Hydroxylamine, periplasmatic, no gene assigned.
- Tempol Hydroxylamine [extracellular space] <=> Tempol Hydroxylamine [periplasm]. Tempol Hydroxylamine diffusion extracellular to periplasm, no gene assigned.
- Tempol 1-O-Glucuronide And 4-O-Glucoside [extracellular space] <=> Tempol 1-O-Glucuronide And 4-O-Glucoside [periplasm]. Tempol 1-O-Glucuronide And 4-O-Glucoside diffusion extracellular to periplasm, no gene assigned.
- H+ [periplasm] + Tempol 1-O-Glucuronide And 4-O-Glucoside [periplasm] => H+ [cytosol] + Tempol 1-O-Glucuronide And 4-O-Glucoside [cytosol]. Glucuronate transport in via proton symport Tempol 1-O-Glucuronide And 4-O-Glucoside, periplasmatic, no gene assigned.
- Tempol 4-O-Glucuronide [extracellular space] <=> Tempol 4-O-Glucuronide [periplasm]. Tempol 4-O-Glucuronide diffusion extracellular to periplasm, no gene assigned.
- H+ [periplasm] + Tempol 4-O-Glucuronide [periplasm] => H+ [cytosol] + Tempol 4-O-Glucuronide [cytosol]. Glucuronate transport in via proton symport Tempol 4-O-Glucuronide, periplasmatic, no gene assigned.
- Tempol 4-O-Glucoside [cytosol] => Tempol 4-O-Glucoside [periplasm]. beta-glucuronidase reaction product export Tempol 4-O-Glucoside, periplasmatic, no gene assigned.
- Tempol 4-O-Glucoside [extracellular space] <=> Tempol 4-O-Glucoside [periplasm]. Tempol 4-O-Glucoside diffusion extracellular to periplasm, no gene assigned.
- Trehalose [extracellular space] <=> Trehalose [periplasm]. Trehalose diffusion extracellular to periplasm, no gene assigned.
- Phosphoenolpyruvate [cytosol] + Trehalose [periplasm] => Pyruvate [cytosol] + alpha,alpha-Trehalose 6-phosphate [cytosol]. trehalose transport via PEP:Pyr PTS, periplasmatic (EC 2.7.1.69), no gene assigned.
- L-tryptophan [extracellular space] <=> L-tryptophan [periplasm]. L-tryptophan diffusion extracellular to periplasm, no gene assigned.
- H+ [periplasm] + L-tryptophan [periplasm] <=> H+ [cytosol] + L-tryptophan [cytosol]. L-tryptophan reversible transport via proton symport, periplasmatic, no gene assigned.
- thiomethyl-sulphoxide-acetaminophen-glucuronide [extracellular space] <=> thiomethyl-sulphoxide-acetaminophen-glucuronide [periplasm]. thiomethyl-sulphoxide-acetaminophen-glucuronide diffusion extracellular to periplasm, no gene assigned.
- H+ [periplasm] + thiomethyl-sulphoxide-acetaminophen-glucuronide [periplasm] => H+ [cytosol] + thiomethyl-sulphoxide-acetaminophen-glucuronide [cytosol]. Glucuronate transport in via proton symport thiomethyl-sulphoxide-acetaminophen-glucuronide, periplasmatic, no gene assigned.
- thiosulfate(2-) [extracellular space] <=> thiosulfate(2-) [periplasm]. thiosulfate(2-) diffusion extracellular to periplasm, no gene assigned.
- ATP [cytosol] + H2O [cytosol] + thiosulfate(2-) [periplasm] => ADP [cytosol] + H+ [cytosol] + phosphate [cytosol] + thiosulfate(2-) [cytosol]. thiosulfate transport via ABC system, periplasmatic (EC 3.6.3.25), no gene assigned.
- tetradecanoate (n-C14:0) [extracellular space] <=> tetradecanoate (n-C14:0) [periplasm]. tetradecanoate (n-C14:0) diffusion extracellular to periplasm, no gene assigned.
- H+ [periplasm] + tetradecanoate (n-C14:0) [periplasm] => H+ [cytosol] + tetradecanoate (n-C14:0) [cytosol]. Tetradecanoate transport via proton symport, periplasmatic, no gene assigned.
- L-tyrosine [extracellular space] <=> L-tyrosine [periplasm]. L-tyrosine diffusion extracellular to periplasm, no gene assigned.
- H+ [periplasm] + L-tyrosine [periplasm] <=> H+ [cytosol] + L-tyrosine [cytosol]. L-tyrosine reversible transport via proton symport, periplasmatic, no gene assigned.
- uracil [extracellular space] <=> uracil [periplasm]. uracil diffusion extracellular to periplasm, no gene assigned.
- H+ [periplasm] + uracil [periplasm] => H+ [cytosol] + uracil [cytosol]. uracil transport in via proton symport, periplasmatic, no gene assigned.
- Urea [extracellular space] <=> Urea [periplasm]. Urea diffusion extracellular to periplasm, no gene assigned.
- Urea [periplasm] <=> Urea [cytosol]. Urea Transport via Facilitate Diffusion, periplasmatic, no gene assigned.
- Uridine [extracellular space] <=> Uridine [periplasm]. Uridine diffusion extracellular to periplasm, no gene assigned.
- H+ [periplasm] + Uridine [periplasm] <=> H+ [cytosol] + Uridine [cytosol]. Uridine Transport in via Proton Symport Reversible, periplasmatic, no gene assigned.
- L-valine [extracellular space] <=> L-valine [periplasm]. L-valine diffusion extracellular to periplasm, no gene assigned.
- ATP [cytosol] + H2O [cytosol] + L-valine [periplasm] => ADP [cytosol] + H+ [cytosol] + phosphate [cytosol] + L-valine [cytosol]. L-valine transport via ABC system, periplasmatic, no gene assigned.
- H+ [periplasm] + L-valine [periplasm] <=> H+ [cytosol] + L-valine [cytosol]. L-valine reversible transport via proton symport, periplasmatic, no gene assigned.
- Xanthine [extracellular space] <=> Xanthine [periplasm]. Xanthine diffusion extracellular to periplasm, no gene assigned.
- H+ [periplasm] + Xanthine [periplasm] => H+ [cytosol] + Xanthine [cytosol]. xanthine transport in via proton symport, periplasmatic, no gene assigned.
- xanthosine [extracellular space] <=> xanthosine [periplasm]. xanthosine diffusion extracellular to periplasm, no gene assigned.
- H+ [periplasm] + xanthosine [periplasm] <=> H+ [cytosol] + xanthosine [cytosol]. Xanthosine transport via proton symport (periplasm), periplasmatic, no gene assigned.
- aldehydo-D-xylose [extracellular space] <=> aldehydo-D-xylose [periplasm]. aldehydo-D-xylose diffusion extracellular to periplasm, no gene assigned.
- ATP [cytosol] + H2O [cytosol] + aldehydo-D-xylose [periplasm] => ADP [cytosol] + H+ [cytosol] + phosphate [cytosol] + aldehydo-D-xylose [cytosol]. D-xylose transport via ABC system, periplasmatic, no gene assigned.
- aldehydo-D-xylose [periplasm] <=> aldehydo-D-xylose [cytosol]. D-Xylose Reversible Transport, periplasmatic, no gene assigned.
- Zinc [extracellular space] <=> Zinc [periplasm]. Zinc diffusion extracellular to periplasm, no gene assigned.
- ATP [cytosol] + H2O [cytosol] + Zinc [periplasm] => ADP [cytosol] + H+ [cytosol] + phosphate [cytosol] + Zinc [cytosol]. zinc transport via ABC system, periplasmatic (EC 3.6.3.5), no gene assigned.

Subsystem: Transport, periplasmatic